Generated by homology with MetaCyc database (JunGeng/Microbiota-D3): L-proline biosynthesis III
Organism: Streptococcus salivarius
3 reactions and 3 genes.

1. glutamate 5-kinase;gamma-glutamyl kinase, EC 2.7.2.11
   ATP + L-glutamate → ADP + gamma-L-glutamyl 5-phosphate  (system)
   Genes: WP_014635008.1

2. glutamate-5-semialdehyde dehydrogenase;gamma-glutamyl phosphate reductase, EC 1.2.1.41
   gamma-L-glutamyl 5-phosphate + NADPH + H+ → L-glutamate-5-semialdehyde + NADP+ + phosphate  (system)
   Genes: WP_014635007.1

3. pyrroline-5-carboxylate reductase;PCA reductase, EC 1.5.1.2
   (S)-1-pyrroline-5-carboxylate + NADH-P-OR-NOP + 2 H+ → NAD(P)+ + L-proline  (system)
   Genes: WP_002887008.1

Genes: WP_014635007.1, WP_014635008.1, WP_002887008.1